One subsystem of output_pathwaytools_LF82 (PaulineGHG/aucomana), a genome-scale metabolic model of an organism or community that the file does not name: 8 reactions and 7 genes.

- 4-(cytidine 5'-diphospho)-2-C-methyl-D-erythritol + ATP => H+ + 2-phospho-4-(cytidine 5'-diphospho)-2-C-methyl-D-erythritol + ADP in the cytosol. 4-diphosphocytidyl-2-C-methyl-D-erythritol kinase, encoded by LF82_1128.
- 2-phospho-4-(cytidine 5'-diphospho)-2-C-methyl-D-erythritol => 2-C-methyl-D-erythritol-2,4-cyclodiphosphate + CMP in the cytosol. 2-C-methyl-D-erythritol 2,4-cyclodiphosphate synthase, encoded by LF82_1129.
- 2-C-methyl-D-erythritol-2,4-cyclodiphosphate + 2 a reduced ferredoxin [iron-sulfur] cluster + H+ => (E)-4-hydroxy-3-methylbut-2-en-1-yl diphosphate + 2 an oxidized ferredoxin [iron-sulfur] cluster + H2O in the cytosol. 4-hydroxy-3-methylbut-2-en-1-yl diphosphate synthase, encoded by LF82_1130.
- (E)-4-hydroxy-3-methylbut-2-en-1-yl diphosphate + 2 a reduced ferredoxin [iron-sulfur] cluster + 2 H+ => isopentenyl diphosphate + 2 an oxidized ferredoxin [iron-sulfur] cluster + H2O in the cytosol. 4-hydroxy-3-methylbut-2-enyl diphosphate reductase, encoded by LF82_1131.
- isopentenyl diphosphate <=> prenyl diphosphate in the cytosol. Isopentenyl-diphosphate Delta-isomerase, encoded by LF82_1088.
- (E)-4-hydroxy-3-methylbut-2-en-1-yl diphosphate + 2 a reduced ferredoxin [iron-sulfur] cluster + 2 H+ => prenyl diphosphate + 2 an oxidized ferredoxin [iron-sulfur] cluster + H2O in the cytosol. 4-hydroxy-3-methylbut-2-enyl diphosphate reductase, encoded by LF82_1131.
- 2-C-methyl-D-erythritol 4-phosphate + NADP+ <=> 1-deoxy-D-xylulose 5-phosphate + NADPH + H+ in the cytosol. 1-deoxy-D-xylulose 5-phosphate reductoisomerase, encoded by LF82_0535.
- H+ + pyruvate + D-glyceraldehyde 3-phosphate => 1-deoxy-D-xylulose 5-phosphate + CO2 in the cytosol. 1-deoxy-D-xylulose-5-phosphate synthase, encoded by LF82_0536.

Subsystem: methylerythritol phosphate pathway II